74426.49 (emmamglass/PATHGENN): Galactose metabolism
Organism: Collinsella aerofaciens
17 reactions and 35 genes.
The model file names no subsystems; reactions are grouped by the subsystem or pathway that their identifiers have in BiGG, VMH, KEGG or MetaCyc, so a group may be only a fragment of its pathway.
The model names genes by KEGG entries, such as caer:CSV91_06785. These are probably homologs, not this organism's own genes.

reaction | equation | compartment | EC | gene rule | PMID
rxn38829_c: 4-epimerase | UDP-glucose ⇌ UDP-galactose | cytosol | 5.1.3.2 | caer:CSV91_06785 | -
rxn00358_c: UDP-D-galactopyranose furanomutase | UDP-galactose ⇌ UDP-D-galacto-1,4-furanose | cytosol | 5.4.99.9 | caer:CSV91_01425 | -
rxn00701_c: UDPglucose:alpha-D-galactose-1-phosphate uridylyltransferase | D-Galactose 1-phosphate + UDP-glucose ⇌ UDP-galactose + Glucose-1-phosphate | cytosol | 2.7.7.12 | caer:CSV91_06155 or hor:Hore_01580 | -
rxn15459_c: Protein-N(pai)-phosphohistidine:sugar N(pai)-phosphotransferase | beta-Lactose + Protein N-pros-phosphohistidine ⇌ Lactose-6-phosphate + Protein histidine | cytosol | 2.7.1.69 | spet:CEP67_04970 or laca:LAC1533_0055 or csb:CLSA_c41100 or avs:AWM76_08810 or spei:EHW89_06385 or ssch:LH95_06740 or caer:CSV91_06195 or caer:CSV91_06210 or lje:BUE77_05050 or caer:CSV91_06185 | -
rxn02332_c: Lactose 6-phosphate 6-phosphogalactohydrolase | H2O + Lactose-6-phosphate ⇌ 6-Phospho-D-galactose + beta-D-Glucose | cytosol | 3.2.1.85 | caer:CSV91_06215 or caer:CSV91_06200 | -
rxn02318_c: D-Galactose 6-phosphate ketol-isomerase | 6-Phospho-D-galactose ⇌ D-Tagatose 6-phosphate | cytosol | 5.3.1.26 | caer:CSV91_06170 or caer:CSV91_06175 | -
rxn33087_c: ATP:D-tagatose-6-phosphate 1-phosphotransferase | ATP + D-Tagatose 6-phosphate ⇌ D-Tagatose 1,6-biphosphate + ADP + H+ | cytosol | 2.7.1.11, 2.7.1.144, 2.7.1.56 | caer:CSV91_05915 or caer:CSV91_02575 or caer:CSV91_02580 or caer:CSV91_06240 or caer:CSV91_06160 | -
rxn00787_c: D-Tagatose 1,6-Bisphosphate D-Glyceraldehyde-3-Phosphate-Lyase (Glycerone-Phosphate-Forming) | D-Tagatose 1,6-biphosphate ⇌ Glycerone-phosphate + Glyceraldehyde3-phosphate | cytosol | 4.1.2.40 | caer:CSV91_06130 | -
rxn32803_c: CTP:D-Tagatose 6-phosphate 1-phosphotransferase | CTP + D-Tagatose 6-phosphate ⇌ H+ + CDP + D-Tagatose 1,6-biphosphate | cytosol | 2.7.1.11 | caer:CSV91_02575 or caer:CSV91_02580 | -
rxn32571_c: ITP:D-Tagatose 6-phosphate 1-phosphotransferase | ITP + D-Tagatose 6-phosphate ⇌ H+ + IDP + D-Tagatose 1,6-biphosphate | cytosol | 2.7.1.11 | caer:CSV91_02575 or caer:CSV91_02580 | -
rxn32492_c: UTP:D-Tagatose 6-phosphate 1-phosphotransferase | UTP + D-Tagatose 6-phosphate ⇌ UDP + H+ + D-Tagatose 1,6-biphosphate | cytosol | 2.7.1.11 | caer:CSV91_02575 or caer:CSV91_02580 | -
rxn15728_c: Protein-N(pai)-phosphohistidine:N-Acetyl-D-galactosamine N(pai)-phosphotransferase | N-Acetyl-beta-D-galactosamine + Protein N-pros-phosphohistidine ⇌ N-Acetyl-D-galactosamine 6-phosphate + Protein histidine | cytosol | 2.7.1.69 | cchv:BTM20_12650 or caer:CSV91_06230 or sth:STH1249 or caer:CSV91_06270 | -
rxn06934_c: Protein-N(pai)-phosphohistidine:sugar N(pai)-phosphotransferase | Dulcose + Protein N-pros-phosphohistidine ⇌ Galactitol 1-phosphate + Protein histidine | cytosol | 2.7.1.69 | caer:CSV91_06565 or caer:CSV91_07860 | -
rxn11879_c: Protein-N(Pai)-Phosphohistidine:D-Galactosamine N(Pai)-Phosphotransferase | D-Chondrosamine + Protein N-pros-phosphohistidine ⇌ D-Galactosamine 6-phosphate + Protein histidine | cytosol | 2.7.1.69 | caer:CSV91_06270 | -
rxn33488_c: Sucrose Alpha-Glucohydrolase | H2O + Sucrose ⇌ D-Fructose + ALPHA-D-GLUCOSE | cytosol | 3.2.1.10, 3.2.1.20, 3.2.1.26 | caer:CSV91_00955 or dor:Desor_2280 | -
rxn35560_c: Lactose galactohydrolase | H2O + beta-Lactose ⇌ beta D-Galactose + ALPHA-D-GLUCOSE | cytosol | 3.2.1.108 | pms:KNP414_06207 or lrs:PX52LOC_03356 | -
rxn34770_c: ATP:D-galactose 1-phosphotransferase | ATP + Galactose ⇌ ADP + H+ + D-Galactose 1-phosphate | cytosol | 2.7.1.6 | caer:CSV91_06150 | -